One subsystem of AGORA2 Enterococcus faecium UAA210, a genome-scale metabolic model of Enterococcus faecium UAA210, version 2.01: 7 reactions and 4 genes.

1. pyruvatethiamin diphosphate acetaldehydetransferase, EC 2.2.1.6
   H+ + Pyruvate + Thiamine diphosphate → CO2 + Hydroxy ethyl Thiamin diphosphate  (cytosol)
   Genes: UE9_RS13010 or (UE9_RS10870 and UE9_RS10865)

2. Isoleucine Transaminase, EC 2.6.1.42
   2-Oxoglutarate + L-isoleucine ⇌ 3-methyl-2-oxopentanoate + L-glutamate  (cytosol)
   Genes: 1158635.3.1090_18.peg

3. 2-oxoisovalerate dehydrogenase (acylating; 3-methyl-2-oxopentanoate), EC 1.2.1.25
   3-methyl-2-oxopentanoate + CoA + NAD+ → 2-methylbutanoyl-CoA(4-) + CO2 + NADH  (cytosol)

4. Leucine Transaminase, EC 2.6.1.42, 2.6.1.6, 2.6.1.67
   2-Oxoglutarate + L-leucine ⇌ 4-methyl-2-oxopentanoate + L-glutamate  (cytosol)
   Genes: 1158635.3.1090_18.peg

5. 2-oxoisovalerate dehydrogenase (acylating; 4-methyl-2-oxopentaoate), EC 1.2.1.25
   4-methyl-2-oxopentanoate + CoA + NAD+ ⇌ CO2 + Isovaleryl-CoA + NADH  (cytosol)

6. Valine Transaminase, EC 2.6.1.42, 2.6.1.6
   2-Oxoglutarate + L-valine ⇌ 3-methyl-2-oxobutanoate + L-glutamate  (cytosol)
   Genes: 1158635.3.1090_18.peg

7. Lipoamide synthase, EC 1.2.4.1
   S-Acetyldihydrolipoamide + Thiamine diphosphate → Hydroxy ethyl Thiamin diphosphate + lipoamide  (cytosol)
   Genes: UE9_RS10870 and UE9_RS10865

Genes: UE9_RS13010, UE9_RS10870, UE9_RS10865, 1158635.3.1090_18.peg

Subsystem: Valine, leucine, and isoleucine metabolism